One subsystem of Path2Models BMID000000140694, a genome-scale metabolic model of Gemmatimonas aurantiaca (strain T-27 / DSM 14586 / JCM 11422 / NBRC 100505): 5 reactions and 12 genes.
The model assigns no subsystems; reactions are grouped by the KEGG pathway of their KEGG reaction, so a group may be only a fragment of its pathway. Arrows are two-way because the pipeline did not curate directions.

1. L-Alanine:NAD+ oxidoreductase (deaminating), EC 1.4.1.1
   H2O + L-alanine zwitterion + NAD(+) <=> H(+) + NADH(2-) + NH4(+) + pyruvate  (intracellular)
   Genes: GAU_1762 or GAU_3795 or MetaCyc_GI3W_1794_MONOMER

2. L-glutamate:NAD+ oxidoreductase (deaminating), EC 1.4.1.2, 1.4.1.3, 1.4.1.4
   H2O + NAD(+) + L-glutamate <=> H(+) + NADH(2-) + NH4(+) + 2-oxoglutarate  (intracellular)
   Genes: GAU_1594 or GAU_0770 or GAU_3081

3. acetyl-CoA:phosphate acetyltransferase, EC 2.3.1.8
   CoA + acetyl phosphate(2-) <=> acetyl-CoA(4-) + phosphate  (intracellular)
   Genes: GAU_1886 or MetaCyc_GI3W_1920_MONOMER

4. (5-L-glutamyl)-peptide:taurine 5-glutamyltransferase, EC 2.3.2.2
   taurine + (5-L-Glutamyl)-peptide <=> a peptide + 5-Glutamyl-taurine  (intracellular)
   Genes: GAU_0933 or GAU_2335

5. ATP:acetate phosphotransferase, EC 2.7.2.1, 2.7.2.15
   acetyl phosphate(2-) + ADP <=> acetate + ATP  (intracellular)
   Genes: GAU_2221 or MetaCyc_GI3W_2270_MONOMER

Genes: GAU_1762, GAU_3795, MetaCyc_GI3W_1794_MONOMER, GAU_1594, GAU_0770, GAU_3081, GAU_1886, MetaCyc_GI3W_1920_MONOMER, GAU_0933, GAU_2335, GAU_2221, MetaCyc_GI3W_2270_MONOMER

Subsystem: Taurine and hypotaurine metabolism